iPSC_DA (opencobra/cobratoolbox): Fatty acid synthesis
Organism: Homo sapiens
88 reactions and 41 genes.

1. Palmitoyl Coenzyme A Desaturase (N-C16:0CoA -> N-C16:1CoA)
   Oxygen + Proton + Nicotinamide Adenine Dinucleotide - Reduced + Palmitoyl Coenzyme A (N-C16:0 Coenzyme A) => 2 Water + Nicotinamide Adenine Dinucleotide + Palmitoleyl Coenzyme A  (cytosol)
   Genes: SCD

2. Fatty Acyl Coenzyme A Desaturase (N-C18:2CoA -> N-C18:3CoA)
   Oxygen + Proton + Nicotinamide Adenine Dinucleotide - Reduced + Alpha-Linolenoyl Coenzyme A => 2 Water + Nicotinamide Adenine Dinucleotide + Stearidonoyl Coenzyme A  (cytosol)
   Genes: FADS2

3. Fatty Acyl Coenzyme A Desaturase (N-C18:1CoA -> N-C18:2CoA)
   Oxygen + Proton + Nicotinamide Adenine Dinucleotide - Reduced + Octadecenoyl Coenzyme A (N-C18:1 Coenzyme A) => 2 Water + Nicotinamide Adenine Dinucleotide + (6Z,9Z)-Octadecadienoyl Coenzyme A  (cytosol)
   Genes: FADS2

4. Fatty-Acyl Coenzyme A Synthase (N-C12:0CoA), EC 2.3.1.86
   3 Proton + 2 Nicotinamide Adenine Dinucleotide Phosphate - Reduced + Malonyl Coenzyme A + Decanoyl Coenzyme A (N-C10:0 Coenzyme A) => Water + 2 Nicotinamide Adenine Dinucleotide Phosphate + Carbon Dioxide + Coenzyme A + Lauroyl Coenzyme A  (cytosol)
   Genes: (FASN) or (FASN and ELOVL6) and (ELOVL5) and (ELOVL2)

5. Fatty-Acyl Coenzyme A Synthase (N-C14:0CoA), EC 2.3.1.86
   3 Proton + 2 Nicotinamide Adenine Dinucleotide Phosphate - Reduced + Malonyl Coenzyme A + Lauroyl Coenzyme A => Water + 2 Nicotinamide Adenine Dinucleotide Phosphate + Carbon Dioxide + Coenzyme A + Myristoyl Coenzyme A  (cytosol)
   Genes: (FASN) or (FASN and ELOVL6) and (ELOVL5) and (ELOVL2)

6. Palmitoyl Coenzyme A Hydrolase
   Water + Arachidoyl Coenzyme A <=> Proton + Coenzyme A + Arachidic Acid  (cytosol)
   Genes: (ACOT6) or (ACOT1) or (BAAT)

7. Palmitoyl Coenzyme A Hydrolase
   Water + Docosanoyl Coenzyme A <=> Proton + Coenzyme A + Docosanoic Acid  (cytosol)
   Genes: (ACOT6) or (ACOT1) or (BAAT)

8. Palmitoyl Coenzyme A Hydrolase
   Water + Tetracosanoyl Coenzyme A <=> Proton + Coenzyme A + Lignocerate  (cytosol)
   Genes: (ACOT6) or (ACOT1) or (BAAT)

9. RE0583C
   Proton + Nicotinamide Adenine Dinucleotide Phosphate - Reduced + (2E)-Octadecenoyl Coenzyme A <=> Nicotinamide Adenine Dinucleotide Phosphate + Stearoyl Coenzyme A (N-C18:0 Coenzyme A)  (cytosol)

10. Palmitoyl Coenzyme A Hydrolase
   Water + Stearoyl Coenzyme A (N-C18:0 Coenzyme A) <=> Proton + Coenzyme A + Octadecanoate (N-C18:0)  (cytosol)
   Genes: (ACOT6) or (ACOT1) or (BAAT)

11. Stearoyl Coenzyme A 9-Desaturase
   Oxygen + Proton + Nicotinamide Adenine Dinucleotide Phosphate - Reduced + Stearoyl Coenzyme A (N-C18:0 Coenzyme A) => 2 Water + Nicotinamide Adenine Dinucleotide Phosphate + 13Z-Octadecenoyl Coenzyme A  (cytosol)
   Genes: SCD or SCD5

12. Stearoyl Coenzyme A 9-Desaturase
   Oxygen + Proton + Nicotinamide Adenine Dinucleotide Phosphate - Reduced + Stearoyl Coenzyme A (N-C18:0 Coenzyme A) => 2 Water + Nicotinamide Adenine Dinucleotide Phosphate + 9E-Octadecenoic Acid  (cytosol)
   Genes: SCD or SCD5

13. Stearoyl Coenzyme A 9-Desaturase
   Oxygen + Proton + Nicotinamide Adenine Dinucleotide Phosphate - Reduced + Stearoyl Coenzyme A (N-C18:0 Coenzyme A) => 2 Water + Nicotinamide Adenine Dinucleotide Phosphate + 7Z-Octadecenoyl Coenzyme A  (cytosol)
   Genes: SCD or SCD5

14. Very-Long-Chain 3-Oxoacyl Coenzyme A Synthase
   Proton + Malonyl Coenzyme A + 7Z-Octadecenoyl Coenzyme A => Carbon Dioxide + Coenzyme A + 3-Oxo-9-Cis-Eicosenoyl Coenzyme A  (cytosol)
   Genes: ELOVL5 or ELOVL1 or ELOVL4 or ELOVL3 or ELOVL7 or ELOVL6 or ELOVL2

15. Very-Long-Chain 3-Oxoacyl Coenzyme A Reductase
   Proton + Nicotinamide Adenine Dinucleotide Phosphate - Reduced + 3-Oxo-9-Cis-Eicosenoyl Coenzyme A => Nicotinamide Adenine Dinucleotide Phosphate + 3(S)-Hydroxy-9-Cis-Eicosenoyl Coenzyme A  (cytosol)
   Genes: HSD17B12

16. Very-Long-Chain (3R)-3-Hydroxyacyl Coenzyme A Dehydratase
   3(S)-Hydroxy-9-Cis-Eicosenoyl Coenzyme A => Water + Trans,Cis-2,9-Eicosadienoyl Coenzyme A  (cytosol)
   Genes: HACD3 or HIGD2A or HACD1 or HACD4 or HACD2

17. Very-Long-Chain Enoyl Coenzyme A Reductase
   Proton + Nicotinamide Adenine Dinucleotide Phosphate - Reduced + Trans,Cis-2,9-Eicosadienoyl Coenzyme A => Nicotinamide Adenine Dinucleotide Phosphate + 9Z-Eicosenoyl Coenzyme A  (cytosol)
   Genes: TECR or TECRL

18. RE3238
   Water + 11Z-Eicosenoyl Coenzyme A <=> Proton + Coenzyme A + 11-Cis-Eicosenoate  (cytosol)

19. RE3239
   Water + Docosenoyl Coenzyme A <=> Proton + Coenzyme A + 13-Docosenoate  (cytosol)

20. RE3245C
   Water + Octadecenoyl Coenzyme A (N-C18:1 Coenzyme A) <=> Proton + Coenzyme A + Octadecenoate (N-C18:1)  (cytosol)

21. Butyrate Coenzyme A Ligase
   Adenosine Triphosphate + Coenzyme A + Valeric Acid => Adenosine Monophosphate + Diphosphate + Pentanoyl Coenzyme A  (cytosol)
   Genes: ACSM3 or ACSM2B or ACSM1 or ACSM5 or ACSM2A or ACSM4

22. Butyrate Coenzyme A Ligase
   Adenosine Triphosphate + Coenzyme A + Hexanoic Acid => Adenosine Monophosphate + Diphosphate + Hexanoyl Coenzyme A (N-C6:0Coenzyme A)  (cytosol)
   Genes: ACSM3 or ACSM2B or ACSM1 or ACSM5 or ACSM2A or ACSM4

23. Butyrate Coenzyme A Ligase
   Adenosine Triphosphate + Coenzyme A + Heptylic Acid => Adenosine Monophosphate + Diphosphate + Heptanoyl Coenzyme A  (cytosol)
   Genes: ACSM3 or ACSM2B or ACSM1 or ACSM5 or ACSM2A or ACSM4

24. Butyrate Coenzyme A Ligase
   Adenosine Triphosphate + Coenzyme A + Undecylic Acid => Adenosine Monophosphate + Diphosphate + Undecanoyl Coenzyme A  (cytosol)
   Genes: ACSM3 or ACSM2B or ACSM1 or ACSM5 or ACSM2A or ACSM4

25. Long-Chain-Fatty-Acid Coenzyme A Ligase
   Adenosine Triphosphate + Coenzyme A + Tridecanoic Acid => Adenosine Monophosphate + Diphosphate + Tridecanoyl Coenzyme A  (cytosol)
   Genes: ACSL4 or ACSBG1 or ACSL3 or ACSBG2 or SLC27A2 or ACSL1 or ACSL6 or ACSL5

26. Long-Chain-Fatty-Acid Coenzyme A Ligase
   Adenosine Triphosphate + Coenzyme A + 7Z-Tetradecenoic Acid => Adenosine Monophosphate + Diphosphate + Cis-Myrist-7-Enoyl Coenzyme A  (cytosol)
   Genes: ACSL4 or ACSBG1 or ACSL3 or ACSBG2 or SLC27A2 or ACSL1 or ACSL6 or ACSL5

27. Long-Chain-Fatty-Acid Coenzyme A Ligase
   Adenosine Triphosphate + Coenzyme A + 5Z-Tetradecenoic Acid => Adenosine Monophosphate + Diphosphate + 5Z-Tetradecenoyl Coenzyme A  (cytosol)
   Genes: ACSL4 or ACSBG1 or ACSL3 or ACSBG2 or SLC27A2 or ACSL1 or ACSL6 or ACSL5

28. Long-Chain-Fatty-Acid Coenzyme A Ligase
   Adenosine Triphosphate + Coenzyme A + 10Z-Heptadecenoic Acid => Adenosine Monophosphate + Diphosphate + 10Z-Heptadecenoyl Coenzyme A  (cytosol)
   Genes: ACSL4 or ACSBG1 or ACSL3 or ACSBG2 or SLC27A2 or ACSL1 or ACSL6 or ACSL5

29. Long-Chain-Fatty-Acid Coenzyme A Ligase
   Adenosine Triphosphate + Coenzyme A + 7Z-Octadecenoic Acid => Adenosine Monophosphate + Diphosphate + 13Z-Octadecenoyl Coenzyme A  (cytosol)
   Genes: ACSL4 or ACSBG1 or ACSL3 or ACSBG2 or SLC27A2 or ACSL1 or ACSL6 or ACSL5

30. Long-Chain-Fatty-Acid Coenzyme A Ligase
   Adenosine Triphosphate + Coenzyme A + Nonadecanoic Acid => Adenosine Monophosphate + Diphosphate + Nonadecanoyl Coenzyme A  (cytosol)
   Genes: ACSL4 or ACSBG1 or ACSL3 or ACSBG2 or SLC27A2 or ACSL1 or ACSL6 or ACSL5

31. Long-Chain-Fatty-Acid Coenzyme A Ligase
   Adenosine Triphosphate + Coenzyme A + 13Z-Eicosenoic Acid => Adenosine Monophosphate + Diphosphate + 13Z-Eicosenoyl Coenzyme A  (cytosol)
   Genes: ACSL4 or ACSBG1 or ACSL3 or ACSBG2 or SLC27A2 or ACSL1 or ACSL6 or ACSL5

32. Long-Chain-Fatty-Acid Coenzyme A Ligase
   Adenosine Triphosphate + Coenzyme A + 8Z,11Z-Eicosadienoic Acid => Adenosine Monophosphate + Diphosphate + 8Z,11Z-Eicosadienoyl Coenzyme A  (cytosol)
   Genes: ACSL4 or ACSBG1 or ACSL3 or ACSBG2 or SLC27A2 or ACSL1 or ACSL6 or ACSL5

33. Long-Chain-Fatty-Acid Coenzyme A Ligase
   Adenosine Triphosphate + Coenzyme A + 5Z,8Z,11Z-Eicosatrienoic Acid => Adenosine Monophosphate + Diphosphate + 5Z,8Z,11Z-Eicosatrienoyl Coenzyme A  (cytosol)
   Genes: ACSL4 or ACSBG1 or ACSL3 or ACSBG2 or SLC27A2 or ACSL1 or ACSL6 or ACSL5

34. Long-Chain-Fatty-Acid Coenzyme A Ligase
   Adenosine Triphosphate + Coenzyme A + Heneicosanoic Acid => Adenosine Monophosphate + Diphosphate + Heneicosanoyl Coenzyme A  (cytosol)
   Genes: ACSL4 or ACSBG1 or ACSL3 or ACSBG2 or SLC27A2 or ACSL1 or ACSL6 or ACSL5

35. Long-Chain-Fatty-Acid Coenzyme A Ligase
   Adenosine Triphosphate + Coenzyme A + 11Z-Docosenoic Acid => Adenosine Monophosphate + Diphosphate + 11Z-Docosenoyl Coenzyme A  (cytosol)
   Genes: ACSL4 or ACSBG1 or ACSL3 or ACSBG2 or SLC27A2 or ACSL1 or ACSL6 or ACSL5

36. Long-Chain-Fatty-Acid Coenzyme A Ligase
   Adenosine Triphosphate + Coenzyme A + Tricosanoic Acid => Adenosine Monophosphate + Diphosphate + Tricosanoyl Coenzyme A  (cytosol)
   Genes: ACSL4 or ACSBG1 or ACSL3 or ACSBG2 or SLC27A2 or ACSL1 or ACSL6 or ACSL5

37. Long-Chain-Fatty-Acid Coenzyme A Ligase
   Adenosine Triphosphate + Coenzyme A + 17Z-Hexacosenoic Acid => Adenosine Monophosphate + Diphosphate + 17Z-Hexacosenoyl Coenzyme A  (cytosol)
   Genes: ACSL4 or ACSBG1 or ACSL3 or ACSBG2 or SLC27A2 or ACSL1 or ACSL6 or ACSL5

38. Long-Chain-Fatty-Acid Coenzyme A Ligase
   Adenosine Triphosphate + Coenzyme A + 11Z,14Z,17Z-Eicosatrienoic Acid => Adenosine Monophosphate + Diphosphate + 11Z,14Z,17Z-Eicosatrienoyl Coenzyme A  (cytosol)
   Genes: ACSL4 or ACSBG1 or ACSL3 or ACSBG2 or SLC27A2 or ACSL1 or ACSL6 or ACSL5

39. Long-Chain-Fatty-Acid Coenzyme A Ligase
   Adenosine Triphosphate + Coenzyme A + 13Z,16Z,19Z-Docosatrienoic Acid => Adenosine Monophosphate + Diphosphate + 13Z,16Z,19Z-Docosatrienoyl Coenzyme A  (cytosol)
   Genes: ACSL4 or ACSBG1 or ACSL3 or ACSBG2 or SLC27A2 or ACSL1 or ACSL6 or ACSL5

40. Long-Chain-Fatty-Acid Coenzyme A Ligase
   Adenosine Triphosphate + Coenzyme A + 10Z,13Z,16Z,19Z-Docosatetraenoic Acid => Proton + Adenosine Monophosphate + Diphosphate + 10Z,13Z,16Z,19Z-Docosatetraenoyl Coenzyme A  (cytosol)
   Genes: ACSL4 or ACSBG1 or ACSL3 or ACSBG2 or SLC27A2 or ACSL1 or ACSL6 or ACSL5

41. Long-Chain-Fatty-Acid Coenzyme A Ligase
   Adenosine Triphosphate + Coenzyme A + 12Z,15Z,18Z,21Z-Tetracosatetraenoic Acid => Proton + Adenosine Monophosphate + Diphosphate + 12Z,15Z,18Z,21Z-Tetracosatetraenoyl Coenzyme A  (cytosol)
   Genes: ACSL4 or ACSBG1 or ACSL3 or ACSBG2 or SLC27A2 or ACSL1 or ACSL6 or ACSL5

42. Long-Chain-Fatty-Acid Coenzyme A Ligase
   Adenosine Triphosphate + Coenzyme A + 13Z,16Z-Docosadienoic Acid => Adenosine Monophosphate + Diphosphate + 13Z,16Z-Docosadienoyl Coenzyme A  (cytosol)
   Genes: ACSL4 or ACSBG1 or ACSL3 or ACSBG2 or SLC27A2 or ACSL1 or ACSL6 or ACSL5

43. Long-Chain-Fatty-Acid Coenzyme A Ligase
   Adenosine Triphosphate + Coenzyme A + 10Z,13Z,16Z-Docosatriynoic Acid => Proton + Adenosine Monophosphate + Diphosphate + 10Z,13Z,16Z-Docosatrienoyl Coenzyme A  (cytosol)
   Genes: ACSL4 or ACSBG1 or ACSL3 or ACSBG2 or SLC27A2 or ACSL1 or ACSL6 or ACSL5

44. Stearoyl Coenzyme A 9-Desaturase
   Oxygen + Proton + Nicotinamide Adenine Dinucleotide Phosphate - Reduced + Heptadecanoyl Coenzyme A => 2 Water + Nicotinamide Adenine Dinucleotide Phosphate + 9Z-Heptadecenoyl Coenzyme A  (cytosol)
   Genes: SCD or SCD5

45. HMR 2380
   Oxygen + Proton + Nicotinamide Adenine Dinucleotide Phosphate - Reduced + Dihomo-Gamma-Linolenyl Coenzyme A => 2 Water + Nicotinamide Adenine Dinucleotide Phosphate + Arachidonoyl Coenzyme A  (cytosol)
   Genes: FADS2 or FADS1 or FADS3

46. Prostaglandin-Endoperoxide Synthase
   Oxygen + Proton + Nicotinamide Adenine Dinucleotide Phosphate - Reduced + Timnodonic Acid C20:5, N-3 => Water + Nicotinamide Adenine Dinucleotide Phosphate + Prostaglandin H3  (cytosol)
   Genes: PTGS2 or PTGS1 or TBCB

47. Long-Chain-Fatty-Acid Coenzyme A Ligase
   Adenosine Triphosphate + Coenzyme A + Dodecanoic Acid => Adenosine Monophosphate + Diphosphate + Lauroyl Coenzyme A  (endoplasmic reticulum)
   Genes: ACSL4 or ACSBG1 or ACSL3 or ACSBG2 or SLC27A2 or ACSL1 or ACSL6 or ACSL5

48. Long-Chain-Fatty-Acid Coenzyme A Ligase
   Adenosine Triphosphate + Coenzyme A + Tridecanoic Acid => Adenosine Monophosphate + Diphosphate + Tridecanoyl Coenzyme A  (endoplasmic reticulum)
   Genes: ACSL4 or ACSBG1 or ACSL3 or ACSBG2 or SLC27A2 or ACSL1 or ACSL6 or ACSL5

49. Long-Chain-Fatty-Acid Coenzyme A Ligase
   Adenosine Triphosphate + Coenzyme A + Tetradecanoic Acid => Adenosine Monophosphate + Diphosphate + Myristoyl Coenzyme A  (endoplasmic reticulum)
   Genes: ACSL4 or ACSBG1 or ACSL3 or ACSBG2 or SLC27A2 or ACSL1 or ACSL6 or ACSL5

50. Long-Chain-Fatty-Acid Coenzyme A Ligase
   Adenosine Triphosphate + Coenzyme A + 5Z-Tetradecenoic Acid => Adenosine Monophosphate + Diphosphate + 5Z-Tetradecenoyl Coenzyme A  (endoplasmic reticulum)
   Genes: ACSL4 or ACSBG1 or ACSL3 or ACSBG2 or SLC27A2 or ACSL1 or ACSL6 or ACSL5

51. Long-Chain-Fatty-Acid Coenzyme A Ligase
   Adenosine Triphosphate + Coenzyme A + 9E-Tetradecenoic Acid (N-C14:1) => Adenosine Monophosphate + Diphosphate + 9E-Tetradecenoyl Coenzyme A  (endoplasmic reticulum)
   Genes: ACSL4 or ACSBG1 or ACSL3 or ACSBG2 or SLC27A2 or ACSL1 or ACSL6 or ACSL5

52. Long-Chain-Fatty-Acid Coenzyme A Ligase
   Adenosine Triphosphate + Coenzyme A + 7Z-Tetradecenoic Acid => Adenosine Monophosphate + Diphosphate + Cis-Myrist-7-Enoyl Coenzyme A  (endoplasmic reticulum)
   Genes: ACSL4 or ACSBG1 or ACSL3 or ACSBG2 or SLC27A2 or ACSL1 or ACSL6 or ACSL5

53. Long-Chain-Fatty-Acid Coenzyme A Ligase
   Adenosine Triphosphate + Coenzyme A + Pentadecanoic Acid => Adenosine Monophosphate + Diphosphate + Pentadecanoyl Coenzyme A  (endoplasmic reticulum)
   Genes: ACSL4 or ACSBG1 or ACSL3 or ACSBG2 or SLC27A2 or ACSL1 or ACSL6 or ACSL5

54. Long-Chain-Fatty-Acid Coenzyme A Ligase
   Adenosine Triphosphate + Coenzyme A + 7Z-Hexadecenoic Acid => Adenosine Monophosphate + Diphosphate + 7Z-Hexadecenoyl Coenzyme A  (endoplasmic reticulum)
   Genes: ACSL4 or ACSBG1 or ACSL3 or ACSBG2 or SLC27A2 or ACSL1 or ACSL6 or ACSL5

55. Long-Chain-Fatty-Acid Coenzyme A Ligase
   Adenosine Triphosphate + Coenzyme A + Margaric Acid => Adenosine Monophosphate + Diphosphate + Heptadecanoyl Coenzyme A  (endoplasmic reticulum)
   Genes: ACSL4 or ACSBG1 or ACSL3 or ACSBG2 or SLC27A2 or ACSL1 or ACSL6 or ACSL5

56. Long-Chain-Fatty-Acid Coenzyme A Ligase
   Adenosine Triphosphate + Coenzyme A + 10Z-Heptadecenoic Acid => Adenosine Monophosphate + Diphosphate + 10Z-Heptadecenoyl Coenzyme A  (endoplasmic reticulum)
   Genes: ACSL4 or ACSBG1 or ACSL3 or ACSBG2 or SLC27A2 or ACSL1 or ACSL6 or ACSL5

57. Long-Chain-Fatty-Acid Coenzyme A Ligase
   Adenosine Triphosphate + Coenzyme A + 9Z-Heptadecenoic Acid => Adenosine Monophosphate + Diphosphate + 9Z-Heptadecenoyl Coenzyme A  (endoplasmic reticulum)
   Genes: ACSL4 or ACSBG1 or ACSL3 or ACSBG2 or SLC27A2 or ACSL1 or ACSL6 or ACSL5

58. Long-Chain-Fatty-Acid Coenzyme A Ligase
   Adenosine Triphosphate + Coenzyme A + (9E)-Octadecenoic Acid => Adenosine Monophosphate + Diphosphate + 9E-Octadecenoic Acid  (endoplasmic reticulum)
   Genes: ACSL4 or ACSBG1 or ACSL3 or ACSBG2 or SLC27A2 or ACSL1 or ACSL6 or ACSL5

59. Long-Chain-Fatty-Acid Coenzyme A Ligase
   Adenosine Triphosphate + Coenzyme A + 13Z-Octadecenoic Acid => Adenosine Monophosphate + Diphosphate + 13Z-Octadecenoyl Coenzyme A  (endoplasmic reticulum)
   Genes: ACSL4 or ACSBG1 or ACSL3 or ACSBG2 or SLC27A2 or ACSL1 or ACSL6 or ACSL5

60. Long-Chain-Fatty-Acid Coenzyme A Ligase
   Adenosine Triphosphate + Coenzyme A + Vaccenic Acid => Adenosine Monophosphate + Diphosphate + 11Z-Octadecenoyl Coenzyme A  (endoplasmic reticulum)
   Genes: ACSL4 or ACSBG1 or ACSL3 or ACSBG2 or SLC27A2 or ACSL1 or ACSL6 or ACSL5

61. Long-Chain-Fatty-Acid Coenzyme A Ligase
   Adenosine Triphosphate + Coenzyme A + Linoelaidic Acid (All Trans C18:2) => Adenosine Monophosphate + Diphosphate + (6Z,9Z)-Octadecadienoyl Coenzyme A  (endoplasmic reticulum)
   Genes: ACSL4 or ACSBG1 or ACSL3 or ACSBG2 or SLC27A2 or ACSL1 or ACSL6 or ACSL5

62. Long-Chain-Fatty-Acid Coenzyme A Ligase
   Adenosine Triphosphate + Coenzyme A + Nonadecanoic Acid => Adenosine Monophosphate + Diphosphate + Nonadecanoyl Coenzyme A  (endoplasmic reticulum)
   Genes: ACSL4 or ACSBG1 or ACSL3 or ACSBG2 or SLC27A2 or ACSL1 or ACSL6 or ACSL5

63. Long-Chain-Fatty-Acid Coenzyme A Ligase
   Adenosine Triphosphate + Coenzyme A + Arachidic Acid => Adenosine Monophosphate + Diphosphate + Arachidoyl Coenzyme A  (endoplasmic reticulum)
   Genes: ACSL4 or ACSBG1 or ACSL3 or ACSBG2 or SLC27A2 or ACSL1 or ACSL6 or ACSL5

64. Long-Chain-Fatty-Acid Coenzyme A Ligase
   Adenosine Triphosphate + Coenzyme A + 11-Cis-Eicosenoate => Adenosine Monophosphate + Diphosphate + 11Z-Eicosenoyl Coenzyme A  (endoplasmic reticulum)
   Genes: ACSL4 or ACSBG1 or ACSL3 or ACSBG2 or SLC27A2 or ACSL1 or ACSL6 or ACSL5

65. Long-Chain-Fatty-Acid Coenzyme A Ligase
   Adenosine Triphosphate + Coenzyme A + 13Z-Eicosenoic Acid => Adenosine Monophosphate + Diphosphate + 13Z-Eicosenoyl Coenzyme A  (endoplasmic reticulum)
   Genes: ACSL4 or ACSBG1 or ACSL3 or ACSBG2 or SLC27A2 or ACSL1 or ACSL6 or ACSL5

66. Long-Chain-Fatty-Acid Coenzyme A Ligase
   Adenosine Triphosphate + Coenzyme A + 9Z-Eicosenoic Acid => Adenosine Monophosphate + Diphosphate + 9Z-Eicosenoyl Coenzyme A  (endoplasmic reticulum)
   Genes: ACSL4 or ACSBG1 or ACSL3 or ACSBG2 or SLC27A2 or ACSL1 or ACSL6 or ACSL5

67. Long-Chain-Fatty-Acid Coenzyme A Ligase
   Adenosine Triphosphate + Coenzyme A + 8Z,11Z-Eicosadienoic Acid => Adenosine Monophosphate + Diphosphate + 8Z,11Z-Eicosadienoyl Coenzyme A  (endoplasmic reticulum)
   Genes: ACSL4 or ACSBG1 or ACSL3 or ACSBG2 or SLC27A2 or ACSL1 or ACSL6 or ACSL5

68. Long-Chain-Fatty-Acid Coenzyme A Ligase
   Adenosine Triphosphate + Coenzyme A + 5Z,8Z,11Z-Eicosatrienoic Acid => Adenosine Monophosphate + Diphosphate + 5Z,8Z,11Z-Eicosatrienoyl Coenzyme A  (endoplasmic reticulum)
   Genes: ACSL4 or ACSBG1 or ACSL3 or ACSBG2 or SLC27A2 or ACSL1 or ACSL6 or ACSL5

69. Long-Chain-Fatty-Acid Coenzyme A Ligase
   Adenosine Triphosphate + Coenzyme A + Heneicosanoic Acid => Adenosine Monophosphate + Diphosphate + Heneicosanoyl Coenzyme A  (endoplasmic reticulum)
   Genes: ACSL4 or ACSBG1 or ACSL3 or ACSBG2 or SLC27A2 or ACSL1 or ACSL6 or ACSL5

70. Long-Chain-Fatty-Acid Coenzyme A Ligase
   Adenosine Triphosphate + Coenzyme A + 13-Docosenoate => Adenosine Monophosphate + Diphosphate + Docosenoyl Coenzyme A  (endoplasmic reticulum)
   Genes: ACSL4 or ACSBG1 or ACSL3 or ACSBG2 or SLC27A2 or ACSL1 or ACSL6 or ACSL5

71. Long-Chain-Fatty-Acid Coenzyme A Ligase
   Adenosine Triphosphate + Coenzyme A + 11Z-Docosenoic Acid => Adenosine Monophosphate + Diphosphate + 11Z-Docosenoyl Coenzyme A  (endoplasmic reticulum)
   Genes: ACSL4 or ACSBG1 or ACSL3 or ACSBG2 or SLC27A2 or ACSL1 or ACSL6 or ACSL5

72. Long-Chain-Fatty-Acid Coenzyme A Ligase
   Adenosine Triphosphate + Coenzyme A + Tricosanoic Acid => Adenosine Monophosphate + Diphosphate + Tricosanoyl Coenzyme A  (endoplasmic reticulum)
   Genes: ACSL4 or ACSBG1 or ACSL3 or ACSBG2 or SLC27A2 or ACSL1 or ACSL6 or ACSL5

73. Long-Chain-Fatty-Acid Coenzyme A Ligase
   Adenosine Triphosphate + Coenzyme A + Lignocerate => Adenosine Monophosphate + Diphosphate + Tetracosanoyl Coenzyme A  (endoplasmic reticulum)
   Genes: ACSL4 or ACSBG1 or ACSL3 or ACSBG2 or SLC27A2 or ACSL1 or ACSL6 or ACSL5

74. Long-Chain-Fatty-Acid Coenzyme A Ligase
   Adenosine Triphosphate + Coenzyme A + Nervonic Acid => Adenosine Monophosphate + Diphosphate + Cis-15-Tetracosenoyl Coenzyme A  (endoplasmic reticulum)
   Genes: ACSL4 or ACSBG1 or ACSL3 or ACSBG2 or SLC27A2 or ACSL1 or ACSL6 or ACSL5

75. Long-Chain-Fatty-Acid Coenzyme A Ligase
   Adenosine Triphosphate + Coenzyme A + Cerotic Acid => Adenosine Monophosphate + Diphosphate + Hexacosanoyl Coenzyme A  (endoplasmic reticulum)
   Genes: ACSL4 or ACSBG1 or ACSL3 or ACSBG2 or SLC27A2 or ACSL1 or ACSL6 or ACSL5

76. Long-Chain-Fatty-Acid Coenzyme A Ligase
   Adenosine Triphosphate + Coenzyme A + 17Z-Hexacosenoic Acid => Adenosine Monophosphate + Diphosphate + 17Z-Hexacosenoyl Coenzyme A  (endoplasmic reticulum)
   Genes: ACSL4 or ACSBG1 or ACSL3 or ACSBG2 or SLC27A2 or ACSL1 or ACSL6 or ACSL5

77. Long-Chain-Fatty-Acid Coenzyme A Ligase
   Adenosine Triphosphate + Coenzyme A + Omega-3-Arachidonic Acid => Adenosine Monophosphate + Diphosphate + (8Z,11Z,14Z,17Z)-Eicosatetraenoyl Coenzyme A  (endoplasmic reticulum)
   Genes: ACSL4 or ACSBG1 or ACSL3 or ACSBG2 or SLC27A2 or ACSL1 or ACSL6 or ACSL5

78. Long-Chain-Fatty-Acid Coenzyme A Ligase
   Adenosine Triphosphate + Coenzyme A + Docosapentaenoic Acid => Adenosine Monophosphate + Diphosphate + Docosa-7,10,13,16,19-All-Cis-Pentaenoyl Coenzyme A  (endoplasmic reticulum)
   Genes: ACSL4 or ACSBG1 or ACSL3 or ACSBG2 or SLC27A2 or ACSL1 or ACSL6 or ACSL5

79. Long-Chain-Fatty-Acid Coenzyme A Ligase
   Adenosine Triphosphate + Coenzyme A + 9Z,12Z,15Z,18Z,21Z-Tetracosapentaenoic Acid => Adenosine Monophosphate + Diphosphate + (9Z,12Z,15Z,18Z,21Z)-Tetracosapentaenoyl Coenzyme A  (endoplasmic reticulum)
   Genes: ACSL4 or ACSBG1 or ACSL3 or ACSBG2 or SLC27A2 or ACSL1 or ACSL6 or ACSL5

80. Long-Chain-Fatty-Acid Coenzyme A Ligase
   Adenosine Triphosphate + Coenzyme A + Cervonic Acid, C22:6 N-3 => Adenosine Monophosphate + Diphosphate + Cervonyl Coenzyme A  (endoplasmic reticulum)
   Genes: ACSL4 or ACSBG1 or ACSL3 or ACSBG2 or SLC27A2 or ACSL1 or ACSL6 or ACSL5

81. Long-Chain-Fatty-Acid Coenzyme A Ligase
   Adenosine Triphosphate + Coenzyme A + 11Z,14Z,17Z-Eicosatrienoic Acid => Adenosine Monophosphate + Diphosphate + 11Z,14Z,17Z-Eicosatrienoyl Coenzyme A  (endoplasmic reticulum)
   Genes: ACSL4 or ACSBG1 or ACSL3 or ACSBG2 or SLC27A2 or ACSL1 or ACSL6 or ACSL5

82. Long-Chain-Fatty-Acid Coenzyme A Ligase
   Adenosine Triphosphate + Coenzyme A + 13Z,16Z,19Z-Docosatrienoic Acid => Adenosine Monophosphate + Diphosphate + 13Z,16Z,19Z-Docosatrienoyl Coenzyme A  (endoplasmic reticulum)
   Genes: ACSL4 or ACSBG1 or ACSL3 or ACSBG2 or SLC27A2 or ACSL1 or ACSL6 or ACSL5

83. Long-Chain-Fatty-Acid Coenzyme A Ligase
   Adenosine Triphosphate + Coenzyme A + Dihomo-Gamma-Linolenate => Adenosine Monophosphate + Diphosphate + Dihomo-Gamma-Linolenyl Coenzyme A  (endoplasmic reticulum)
   Genes: ACSL4 or ACSBG1 or ACSL3 or ACSBG2 or SLC27A2 or ACSL1 or ACSL6 or ACSL5

84. Long-Chain-Fatty-Acid Coenzyme A Ligase
   Adenosine Triphosphate + Coenzyme A + Adrenic Acid => Adenosine Monophosphate + Diphosphate + Adrenoyl Coenzyme A  (endoplasmic reticulum)
   Genes: ACSL4 or ACSBG1 or ACSL3 or ACSBG2 or SLC27A2 or ACSL1 or ACSL6 or ACSL5

85. Long-Chain-Fatty-Acid Coenzyme A Ligase
   Adenosine Triphosphate + Coenzyme A + 9Z,12Z,15Z,18Z-Tetracosatetraenoic Acid => Adenosine Monophosphate + Diphosphate + (9Z,12Z,15Z,18Z)-Tetracosatetraenoyl Coenzyme A  (endoplasmic reticulum)
   Genes: ACSL4 or ACSBG1 or ACSL3 or ACSBG2 or SLC27A2 or ACSL1 or ACSL6 or ACSL5

86. Long-Chain-Fatty-Acid Coenzyme A Ligase
   Adenosine Triphosphate + Coenzyme A + (4Z,7Z,10Z,13Z,16Z)-Docosa-4,7,10,13,16-Pentaenoic Acid => Adenosine Monophosphate + Diphosphate + (4Z,7Z,10Z,13Z,16Z)-Docosapentaenoyl Coenzyme A  (endoplasmic reticulum)
   Genes: ACSL4 or ACSBG1 or ACSL3 or ACSBG2 or SLC27A2 or ACSL1 or ACSL6 or ACSL5

87. Long-Chain-Fatty-Acid Coenzyme A Ligase
   Adenosine Triphosphate + Coenzyme A + 11Z,14Z-Eicosadienoic Acid => Adenosine Monophosphate + Proton + Diphosphate + (11Z,14Z)-Icosadienoyl Coenzyme A  (endoplasmic reticulum)
   Genes: ACSL4 or ACSBG1 or ACSL3 or ACSBG2 or SLC27A2 or ACSL1 or ACSL6 or ACSL5

88. Long-Chain-Fatty-Acid Coenzyme A Ligase
   Adenosine Triphosphate + Coenzyme A + 13Z,16Z-Docosadienoic Acid => Adenosine Monophosphate + Diphosphate + 13Z,16Z-Docosadienoyl Coenzyme A  (endoplasmic reticulum)
   Genes: ACSL4 or ACSBG1 or ACSL3 or ACSBG2 or SLC27A2 or ACSL1 or ACSL6 or ACSL5

Genes: SCD, FADS2, FASN, ELOVL6, ELOVL5, ELOVL2, ACOT6, ACOT1, BAAT, ACSM3, ACSM2B, ACSM1, ACSM5, ACSM2A, ACSM4, ACSL4, ACSBG1, ACSL3, ACSBG2, SLC27A2, ACSL1, ACSL6, ACSL5, SCD5, ELOVL1, ELOVL4, ELOVL3, ELOVL7, HSD17B12, HACD3, HIGD2A, HACD1, HACD4, HACD2, TECR, TECRL, FADS1, FADS3, PTGS2, PTGS1, TBCB